One subsystem of Path2Models BMID000000142153, a genome-scale metabolic model of Felis catus: 30 reactions and 33 genes.
The model assigns no subsystems; reactions are grouped by the KEGG pathway of their KEGG reaction, so a group may be only a fragment of its pathway. Arrows are two-way because the pipeline did not curate directions.

- H2O + L-cystathionine dizwitterion <=> homocysteine zwitterion + L-serine in the intracellular. L-serine hydro-lyase (adding homocysteine; L-cystathionine-forming) (EC 4.2.1.22), encoded by CBS.
- homocysteine zwitterion + betaine <=> N,N-dimethylglycine zwitterion + L-methionine zwitterion in the intracellular. Trimethylaminoacetate:L-homosysteine S-methyltransferase (EC 2.1.1.5), encoded by BHMT or MTR.
- 4-methylthio-2-oxobutanoate + L-glutamate <=> 2-oxoglutarate + L-methionine zwitterion in the intracellular. R07396 (EC 2.6.1.2, 2.6.1.42, 2.6.1.5, 2.6.1.57, 2.6.1.6, 2.6.1.73), encoded by TAT or 101100400 or IL4I1.
- 2-oxoglutarate + L-cysteate(1-) <=> 3-sulfonatopyruvate(2-) + L-glutamate in the intracellular. L-cysteate:2-oxoglutarate aminotransferase (EC 2.6.1.1), encoded by GOT1 or GOT2.
- 2-oxoglutarate + 3-sulfino-L-alanine <=> 3-sulfinyl-pyruvate + L-glutamate in the intracellular. 3-sulfino-L-alanine:2-oxoglutarate aminotransferase (EC 2.6.1.-, 2.6.1.1), encoded by GOT1 or GOT2.
- 2-oxoglutarate + L-cysteine zwitterion <=> 3-mercaptopyruvate + L-glutamate in the intracellular. L-Cysteine:2-oxoglutarate aminotransferase (EC 2.6.1.1, 2.6.1.3), encoded by GOT1 or GOT2.
- pyruvate + trioxidosulfanidosulfate(1-) <=> 3-mercaptopyruvate + HSO(3)(-) in the intracellular. 3-Mercaptopyruvate:cyanide sulfurtransferase (EC 2.8.1.2), encoded by TST.
- 2-oxoglutarate + L-cysteine zwitterion <=> 3-mercaptopyruvate + glutamate(1-) in the intracellular. L-cysteine:2-oxoglutarate aminotransferase (EC 2.6.1.1), encoded by GOT1 or GOT2.
- H(+) + NADH(2-) + 3-mercaptopyruvate <=> NAD(+) + 3-Mercaptolactate in the intracellular. 3-Mercaptolactate:NAD+ oxidoreductase (EC 1.1.1.27), encoded by LDHAL6B or LDHB or LDHA.
- L-methionine zwitterion + (6S)-5,6,7,8-tetrahydrofolate <=> homocysteine zwitterion + 5-methyltetrahydrofolate(2-) in the intracellular. 5-Methyltetrahydrofolate:L-homocysteine S-methyltransferase (EC 2.1.1.13, 2.1.1.14), encoded by MTR or BHMT.
- S-adenosyl-L-homocysteine + H2O <=> homocysteine zwitterion + adenosine in the intracellular. S-Adenosyl-L-homocysteine hydrolase (EC 3.3.1.1), encoded by AHCYL1 or AHCYL2 or AHCY.
- H(+) + S-adenosyl-L-homocysteine + L-methionine zwitterion <=> homocysteine zwitterion + S-adenosyl-L-methionine in the intracellular. S-Adenosyl-L-methionine:L-homocysteine S-methyltransferase (EC 2.1.1.-, 2.1.1.10), encoded by BHMT or MTR.
- H(+) + S-adenosyl-L-methionine <=> CO(2) + S-adenosylmethioninaminium in the intracellular. S-adenosyl-L-methionine carboxy-lyase [(5-deoxy-5-adenosyl)(3-aminopropyl)methylsulfonium-forming] (EC 4.1.1.50), encoded by AMD1.
- H(+) + spermidine(3+) + 5'-S-methyl-5'-thioadenosine <=> putrescine + S-adenosylmethioninaminium in the intracellular. S-adenosylmethioninamine:putrescine 3-aminopropyltransferase (EC 2.5.1.16), encoded by SRM.
- H(+) + 5'-S-methyl-5'-thioadenosine + spermine(4+) <=> spermidine(3+) + S-adenosylmethioninaminium in the intracellular. S-adenosylmethioninamine:spermidine 3-aminopropyltransferase (EC 2.5.1.16, 2.5.1.22), encoded by SMS or SRM.
- H2O + ATP + L-methionine zwitterion <=> diphosphate(3-) + S-adenosyl-L-methionine + phosphate in the intracellular. ATP:L-methionine S-adenosyltransferase (EC 2.5.1.6), encoded by MAT2A or MAT2B or MAT1A.
- H(+) + a DNA 5-methylcytosine + S-adenosyl-L-homocysteine <=> DNA-Cytosines + S-adenosyl-L-methionine in the intracellular. S-Adenosyl-L-methionine:DNA (cytosine-5-)-methyltransferase (EC 2.1.1.37), encoded by DNMT3A or DNMT3L or DNMT3B or DNMT1.
- homocysteine zwitterion + 5-methyltetrahydropteroyltri-L-glutamate(4-) <=> tetrahydropteroyltri-L-glutamate(4-) + L-methionine zwitterion in the intracellular. 5-Methyltetrahydropteroyltri-L-glutamate:L-homocysteine S-methyltransferase (EC 2.1.1.14), encoded by BHMT or MTR.
- H2O + dioxygen + L-methionine zwitterion <=> NH4(+) + hydrogen peroxide + 4-methylthio-2-oxobutanoate in the intracellular. L-Methionine:oxygen oxidoreductase (deaminating) (EC 1.4.3.2), encoded by 101100400 or IL4I1 or TAT.
- H(+) + 4-methylthio-2-oxobutanoate + formate <=> dioxygen + 1,2-dihydroxy-3-keto-5-methylthiopentene in the intracellular. 1,2-dihydroxy-5-(methylthio)pent-1-en-3-one:oxygen oxidoreductase (formate-forming) (EC 1.13.11.54), encoded by ADI1.
- H(+) + dioxygen + 1,2-dihydroxy-3-keto-5-methylthiopentene <=> H(+) + 3-(methylthio)propionate + carbon monoxide(1+) + formate in the intracellular. 1,2-dihydroxy-5-(methylthio)pent-1-en-3-one:oxygen oxidoreductase (formate- and CO-forming) (EC 1.13.11.53), encoded by ADI1.
- H2O + 5-(methylsulfanyl)-2,3-dioxopentyl phosphate(2-) <=> H(+) + 1,2-dihydroxy-3-keto-5-methylthiopentene + phosphate in the intracellular. 2-hydroxy-5-(methylthio)-3-oxopent-1-enyl phosphate phosphohydrolase (EC 3.1.3.77, 3.1.3.87), encoded by ENOPH1.
- H(+) + 3-sulfino-L-alanine <=> dioxygen + L-cysteine zwitterion in the intracellular. L-Cysteine:oxygen oxidoreductase (EC 1.13.11.20), encoded by CDO1.
- H2O + L-cystathionine dizwitterion <=> NH4(+) + 2-oxobutanoate + L-cysteine zwitterion in the intracellular. L-cystathionine cysteine-lyase (deaminating; 2-oxobutanoate-forming) (EC 4.4.1.1), encoded by CTH.
- H2O + L-cysteine zwitterion <=> H(+) + NH4(+) + pyruvate + hydrogen sulfide in the intracellular. L-Cysteine hydrogen-sulfide-lyase (deaminating; pyruvate-forming) (EC 4.1.99.1, 4.4.1.1, 4.4.1.8), encoded by CTH.
- H2O + L-cystine zwitterion <=> NH4(+) + pyruvate + 3-disulfanyl-L-alanine zwitterion in the intracellular. L-Cystine L-Cysteine-lyase (deaminating) (EC 4.4.1.1, 4.4.1.8), encoded by CTH.
- 2-aminoacrylic acid + H2O <=> L-serine in the intracellular. L-Serine hydro-lyase (EC 4.3.1.17), encoded by SDS.
- H2O + 5-(methylsulfanyl)-2,3-dioxopentyl phosphate(2-) <=> S-methyl-5-thio-D-ribulose 1-phosphate(2-) in the intracellular. S-methyl-5-thio-D-ribulose-1-phosphate hydro-lyase (EC 4.2.1.109), encoded by APIP.
- S-methyl-5-thio-alpha-D-ribose 1-phosphate(2-) <=> S-methyl-5-thio-D-ribulose 1-phosphate(2-) in the intracellular. 5-Methylthio-5-deoxy-D-ribose-1-phosphate ketol-isomerase (EC 5.3.1.23), encoded by MRI1.
- adenine + S-methyl-5-thio-alpha-D-ribose 1-phosphate(2-) <=> 5'-S-methyl-5'-thioadenosine + phosphate in the intracellular. S-methyl-5'-thioadenosine:phosphate S-methyl-5-thio-alpha-D-ribosyl-transferase (EC 2.4.2.28), encoded by MTAP.

Subsystem: Cysteine and methionine metabolism